One subsystem of 2702.147 (emmamglass/bacterialvaginosis_interactions), a genome-scale metabolic model of Gardnerella vaginalis: 4 reactions and 3 genes.
The model file names no subsystems; reactions are grouped by the subsystem or pathway that their identifiers have in BiGG, VMH, KEGG or MetaCyc, so a group may be only a fragment of its pathway.
The model names genes by KEGG entries, such as gva:HMPREF0424_0858. These are probably homologs, not this organism's own genes.

- L-Valine + 2-Oxoglutarate <-> 3-Methyl-2-oxobutanoate + L-Glutamate in the cytosol. Valine Transaminase (EC 2.6.1.42, 2.6.1.6), encoded by gva:HMPREF0424_0858.
- L-Isoleucine + 2-Oxoglutarate <-> 3MOP + L-Glutamate in the cytosol. Isoleucine Transaminase (EC 2.6.1.42), encoded by gva:HMPREF0424_0858.
- L-Leucine + 2-Oxoglutarate <-> 4MOP + L-Glutamate in the cytosol. BRANCHED-CHAINAMINOTRANSFERLEU-RXN (EC 2.6.1.42, 2.6.1.6, 2.6.1.67), encoded by gva:HMPREF0424_0858.
- ATP + Propionyl-CoA + H2CO3 -> D-methylmalonyl-CoA + ADP + Phosphate + H+ in the cytosol. Propionyl-Coa Carboxylase (EC 6.4.1.3), encoded by gva:HMPREF0424_1199 or gvh:HMPREF9231_0304.

Genes: gva:HMPREF0424_0858, gva:HMPREF0424_1199, gvh:HMPREF9231_0304

Subsystem: Valine, leucine and isoleucine degradation